1196174.3 (emmamglass/PATHGENN), a genome-scale metabolic model of Listeria monocytogenes serotype 4b str. 02-6679: subsystems with one or two reactions
The model file names no subsystems; reactions are grouped by the subsystem or pathway that their identifiers have in BiGG, VMH, KEGG or MetaCyc, so a group may be only a fragment of its pathway.
Identifiers like lmf:LMOf2365_1054 are KEGG genes, often of other species, which seem to stand in for this genome's matching genes.

1. 1-deoxy-1-imino-D-erythrose 4-phosphate synthase, EC 2.2.1.1
   ribose-5-phosphate + Aminofructose 6-phosphate <-> Iminoerythrose 4-phosphate + Sedoheptulose7-phosphate  (cytosol)
   Genes: lmf:LMOf2365_1054 or apv:Apar_0129 or lmw:LMOSLCC2755_0343 or lmf:LMOf2365_2640 or lmoz:LM1816_12417 or lmc:Lm4b_01314
2. rxn04447
   NAD + UDP-glucose <-> UDP-3-ketoglucose + NADH + H+  (cytosol)
   Genes: saq:Sare_1256
Subsystem: Biosynthesis of ansamycins

1. Transketolase, Putative, EC 2.2.1.1
   D-fructose-6-phosphate + Glyceraldehyde3-phosphate <-> D-Xylulose5-phosphate + D-Erythrose4-phosphate  (cytosol)
   Genes: lmf:LMOf2365_1054 or apv:Apar_0129 or lmw:LMOSLCC2755_0343 or lmf:LMOf2365_2640 or lmoz:LM1816_12417 or lmc:Lm4b_01314
2. Sedoheptulose 1,7-Bisphosphate D-Glyceraldehyde-3-Phosphate-Lyase, EC 4.1.2.-, 4.1.2.13
   Glycerone-phosphate + D-Erythrose4-phosphate <-> Sedoheptulose 1,7-bisphosphate  (cytosol)
   Genes: lmf:LMOf2365_2168 or lmf:LMOf2365_0379 or lmf:LMOf2365_2167
Subsystem: Carbon fixation in photosynthetic organisms

1. Carbonic acid hydro-lyase, EC 4.2.1.1
   H2CO3 + H+ <-> CO2 + H2O  (cytosol)
   Genes: lmf:LMOf2365_0827 or asip:AQUSIP_11000 or alg:AQULUS_11450
Subsystem: cyanate degradation

1. ATP:lipoate adenylyltransferase, EC 2.7.7.63
   (R)-Lipoic acid + ATP -> PPi + Lipoyl-AMP  (cytosol)
   Genes: lmc:Lm4b_00780 or lmoj:LM220_04131 or plh:VT85_09320
2. rxn07585, EC 2.7.7.63
   Lipoyl-AMP + Apoprotein <-> Protein N6-(lipoyl)lysine + AMP + 2 H+  (cytosol)
   Genes: lmc:Lm4b_00780 or lmoj:LM220_04131 or plh:VT85_09320
Subsystem: Lipoic acid metabolism

1. Isochorismate pyruvate-hydrolase, EC 3.3.2.1
   H2O + Isochorismate <-> 2,3-Dihydroxy-2,3-dihydrobenzoate + Pyruvate  (cytosol)
   Genes: plul:FOB45_02180
Subsystem: Biosynthesis of siderophore group nonribosomal peptides

1. Sulfatide sulfohydrolase, EC 3.1.6.1, 3.1.6.8
   Sulfatide + H2O <-> Sulfate + Cerebroside + H+  (cytosol)
   Genes: vir:X953_15095
Subsystem: Sphingolipid metabolism

1. ATP:molybdopterin adenylyltransferase, EC 2.7.7.75
   Molybdopterin + ATP <-> 5'-O-{[({[(5aR,8R,9aR)-2-amino-4-oxo-6-sulfanyl-7-sulfido-3,5,5a,8,9a,10-hexahydro-4H-pyrano[3,2-g]pteridin-8-yl]methoxy}phosphinato)oxy]phosphinato}adenosine + PPi  (cytosol)
   Genes: rpne:NCTC8284_03738 or lmf:LMOf2365_1069
2. Adenylyl-Molybdopterin:Molybdate Molybdate Transferase (Amp-Forming), EC 2.10.1.1
   Molybdate + 5'-O-{[({[(5aR,8R,9aR)-2-amino-4-oxo-6-sulfanyl-7-sulfido-3,5,5a,8,9a,10-hexahydro-4H-pyrano[3,2-g]pteridin-8-yl]methoxy}phosphinato)oxy]phosphinato}adenosine + H+ <-> Mo-molybdopterin + H2O + AMP  (cytosol)
   Genes: lmf:LMOf2365_1063 or dsh:Dshi_3284 or iva:Isova_2221 or aai:AARI_04680
Subsystem: molybdenum cofactor biosynthesis

1. GDPmannose:dolichyl-phosphate O-beta-D-mannosyltransferase, EC 2.4.1.83
   GDP-mannose + Dolichyl phosphate + H+ <-> Dolichyl phosphate D-mannose + GDP  (cytosol)
   Genes: nph:NP_4658A
Subsystem: N-Glycan biosynthesis

1. Propionate--Coa Ligase, EC 6.2.1.1, 6.2.1.17
   ATP + CoA + Propionate -> PPi + AMP + H+ + Propionyl-CoA  (cytosol)
   Genes: llm:llmg_0627 or lmf:LMOf2365_2700
Subsystem: beta-alanine biosynthesis II

1. D-Arginine:2-oxoglutarate aminotransferase, EC 2.6.1.21
   D-Arginine + 2-Oxo acid <-> 2-Oxo-5-guanidinopentanoate + D-Amino acid  (cytosol)
   Genes: lmf:LMOf2365_1641
2. D-Ornithine:2-oxoglutarate aminotransferase, EC 2.6.1.21
   D-Ornithine + 2-Oxo acid <-> 2-Oxo-5-aminovalerate + D-Amino acid  (cytosol)
   Genes: lmf:LMOf2365_1641
Subsystem: D-Arginine and D-ornithine metabolism

1. D-Lysine:2-oxocarboxylate aminotransferase, EC 2.6.1.21
   D-Lysine + 2-Oxo acid <-> 2-Oxo-6-aminocaproate + D-Amino acid  (cytosol)
   Genes: lmf:LMOf2365_1641
2. glutarate-semialdehyde:NAD+ oxidoreductase, EC 1.2.1.20
   5-Oxopentanoate + H2O + NAD <-> Glutarate + NADH + 2 H+  (cytosol)
   Genes: lmf:LMOf2365_0935
Subsystem: Lysine degradation

1. rxn07573, EC 1.1.1.-
   3-Oxostearoyl-CoA + NADPH + H+ <-> 3-Hydroxystearoyl-CoA + NADP  (cytosol)
   Genes: msa:Mycsm_05052 or lmw:LMOSLCC2755_2836 or lmf:LMOf2365_1413 or euu:ADJ67_02985 or lmn:LM5578_2009 or spoa:EQM13_17665
Subsystem: Biosynthesis of unsaturated fatty acids

1. Glu-Trna(Gln):L-Glutamine Amido-Ligase(Adp-Forming), EC 6.3.5.7
   Glu-tRNA(Gln) + H2O + ATP + L-Glutamine <-> Gln-tRNA(Gln) + ADP + Phosphate + L-Glutamate + H+  (cytosol)
   Genes: lmc:Lm4b_01769 or lmf:LMOf2365_1779 or lmo:lmo1756
2. Asp-tRNA(Asn):L-glutamine amido-ligase (ADP-forming), EC 6.3.5.6
   Asn-tRNA(Asn) + ADP + Phosphate + L-Glutamate + 2 H+ <-> Asp-tRNA(Asn) + H2O + ATP + L-Glutamine  (cytosol)
   Genes: lmc:Lm4b_01769 or lmf:LMOf2365_1779 or lmo:lmo1756
Subsystem: Aminoacyl-tRNA biosynthesis

1. rxn07486, EC 2.7.1.69
   L-Ascorbate + Protein N-pros-phosphohistidine <-> L-Ascorbate 6-phosphate + Protein histidine  (cytosol)
   Genes: crn:CAR_c15250 or sga:GALLO_2114 or bcir:C2I06_15950 or bli:BL01774 or pih:UB51_09680 or lmoq:LM6179_0061 or blh:BaLi_c05120 or lmf:LMOf2365_2623 or lmt:LMRG_02194
Subsystem: Ascorbate and aldarate metabolism

1. Udp-2,3-Bis(3-Hydroxytetradecanoyl)Glucosamine:2,3-Bis-(3-Hydroxytetradecanoyl)-Alpha-D-Glucosaminyl-1-Phosphate 2,3-Bis(3-Hydroxytetradecanoyl)-Glucosaminyltransferase, EC 2.4.1.182
   UDP-2,3-bis(3-hydroxytetradecanoyl)glucosamine + Lipid X <-> Lipid A disaccharide + UDP  (cytosol)
   Genes: bacc:BRDCF_p905
2. CTP:3-deoxy-D-manno-octulosonate cytidylyltransferase, EC 2.7.7.38
   KDO + CTP -> CMP-KDO + PPi + H+  (cytosol)
   Genes: lyj:FKV23_08795
Subsystem: Lipopolysaccharide biosynthesis

1. Androsta-1,4-Diene-3,17-Dione,Nadh:Oxygen Oxidoreductase (9Alpha-Hydroxylating), EC 1.14.13.142
   1,4-Androstadiene-3,17-dione + NADH + O2 + H+ -> 9alpha-Hydroxyandrosta-1,4-diene-3,17-dione + H2O + NAD  (cytosol)
   Genes: gmr:GmarT_59890
Subsystem: Steroid degradation

1. epsilon-Caprolactone lactonohydrolase, EC 3.1.1.-, 3.1.1.17
   2-Oxepanone + H2O -> 6-Hydroxyhexanoate + H+  (cytosol)
   Genes: dsu:Dsui_1821 or brc:BCCGELA001_30945 or lmoi:VV02_16325
2. N-cyclohexylformamide hydro-lyase, EC 4.2.1.103
   N-Cyclohexylformamide + H+ <-> Cyclohexyl isocyanide + H2O  (cytosol)
   Genes: mmr:Mmar10_2904
Subsystem: Caprolactam degradation

1. Udp-N-Acetyl-D-Glucosamine:Undecaprenyl-Phosphate N-Acetyl-D-Glucosamine Phosphotransferase, EC 2.7.8.33
   Undecaprenylphosphate + UDP-N-acetylglucosamine <-> UMP + Undecaprenyl diphospho N-acetyl-glucosamine  (cytosol)
   Genes: lmf:LMOf2365_2492 or lmot:LMOSLCC2540_0958
Subsystem: enterobacterial common antigen biosynthesis

1. Phosphoenolpyruvate:glycerone phosphotransferase, EC 2.7.1.121
   Glycerone + Phosphoenolpyruvate -> Pyruvate + Glycerone-phosphate  (cytosol)
   Genes: lmf:LMOf2365_0371 or tpro:Ga0080559_TMP3676 or lmf:LMOf2365_2676 or cai:Caci_1098 or oan:Oant_4071 or stb:SGPB_0920 or ssm:Spirs_2699 or labt:FIU93_29430 or lmf:LMOf2365_0367 or lmf:LMOf2365_2675 or lmf:LMOf2365_0368 or lmc:Lm4b_02668
Subsystem: glycerol degradation V

1. (R)-Prunasin beta-D-glucohydrolase, EC 3.2.1.118
   H2O + (R)-Prunasin <-> Mandelonitrile + ALPHA-D-GLUCOSE  (cytosol)
   Genes: lmc:Lm4b_01743 or noa:BKM31_32915 or lmw:LMOSLCC2755_0369 or lmf:LMOf2365_2772 or now:GBF35_11770
2. amygdalin beta-glucosidase, EC 3.2.1.117
   (R)-Prunasin + ALPHA-D-GLUCOSE <-> (R)-Amygdalin + H2O  (cytosol)
   Genes: lmc:Lm4b_01743 or noa:BKM31_32915 or lmw:LMOSLCC2755_0369 or lmf:LMOf2365_2772 or now:GBF35_11770
Subsystem: Cyanoamino acid metabolism

1. Beta-D-Glucosyl-2-Coumarinate Glucohydrolase, EC 3.2.1.21
   beta-D-Glucosyl-2-coumarinate + H2O <-> 2-Coumarinate + beta-D-Glucose  (cytosol)
   Genes: lmc:Lm4b_01743 or noa:BKM31_32915 or lmw:LMOSLCC2755_0369 or lmf:LMOf2365_2772 or now:GBF35_11770
2. S-Adenosyl-L-Methionine:Caffeoyl-Coa 3-O-Methyltransferase, EC 2.1.1.104
   5-Hydroxyferuloyl-CoA + S-Adenosyl-L-methionine <-> Sinapoyl-CoA + S-Adenosyl-homocysteine + H+  (cytosol)
   Genes: bce:BC4378
Subsystem: Phenylpropanoid biosynthesis

1. Pyruvate Dehydrogenase, EC 1.2.1.-, 1.2.1.M10, 1.2.4.1
   NAD + CoA + Pyruvate <-> NADH + CO2 + Acetyl-CoA  (cytosol)
   Genes: lmoe:BN418_1273 or lmf:LMOf2365_1388 or lmf:LMOf2365_1073 or ppan:ESD82_08245 or lmoq:LM6179_1372 or lmf:LMOf2365_1075
Subsystem: pyruvate fermentation to acetate and lactate I

1. 2-Oxoglutarate dehydrogenase complex, EC 1.2.1.M9, 1.2.4.2, 1.8.1.4
   NAD + CoA + 2-Oxoglutarate <-> Succinyl-CoA + NADH + CO2  (cytosol)
   Genes: lmoe:BN418_1273 or lmf:LMOf2365_1388
Subsystem: superpathway of cytosolic glycolysis (plants), pyruvate dehydrogenase and TCA cycle

1. N-Acetyl-D-galactosaminyl-(N-acetylneuraminyl)-D-galactosyl-D- glucosylceramide N-acetylhexosaminohydrolase, EC 3.2.1.52
   GM2 + H2O <-> N-Acetyl-beta-D-galactosamine + GM3  (cytosol)
   Genes: pmuc:ING2E5A_2261
Subsystem: Glycosphingolipid biosynthesis - ganglio series

1. Hydroxymethylglutaryl Coa Synthase, Mitochondrial, EC 2.3.3.10, 4.1.3.5
   Acetoacetyl-CoA + H2O + Acetyl-CoA -> HMG-CoA + CoA + H+  (cytosol)
   Genes: lmf:LMOf2365_1434
Subsystem: Synthesis and degradation of ketone bodies

1. cis-3-Chloro-2-propene-1-ol:NAD+ oxidoreductase, EC 1.1.1.1
   cis-3-Chloro-2-propene-1-ol + NAD <-> cis-3-Chloroallyl aldehyde + NADH + H+  (cytosol)
   Genes: btw:BF38_4662 or reh:H16_B1699 or lmf:LMOf2365_1656
2. Reduced Ferredoxin:Acetylene Oxidoreductase (Atp-Hydrolysing), EC 1.18.6.1
   Ethyne + H2O + ATP + H+ + Reducedferredoxin <-> Ethylene + ADP + Phosphate + Oxidizedferredoxin  (cytosol)
   Genes: cad:Curi_c03680
Subsystem: Chloroalkane and chloroalkene degradation

1. Alcohol:Nad+ Oxidoreductase, EC 1.1.1.1
   (2-Naphthyl)methanol + NAD <-> 2-Naphthaldehyde + NADH + H+  (cytosol)
   Genes: btw:BF38_4662 or reh:H16_B1699 or lmf:LMOf2365_1656
2. 1-Hydroxymethylnaphthalene:Nad+ Oxidoreductase, EC 1.1.1.1
   1-Naphthalenemethanol + NAD <-> 1-Naphthaldehyde + NADH + H+  (cytosol)
   Genes: btw:BF38_4662 or reh:H16_B1699 or lmf:LMOf2365_1656
Subsystem: Naphthalene degradation

1. 3,4-Dihydroxyphenylglycolaldehyde Reductase, EC 1.1.1.1
   3,4-Dihydroxymandelaldehyde + NADH + H+ <-> 3,4-Dihydroxyphenylethyleneglycol + NAD  (cytosol)
   Genes: btw:BF38_4662 or reh:H16_B1699 or lmf:LMOf2365_1656
2. 3-Fumarylpyruvate Fumarylhydrolase, EC 3.7.1.-, 3.7.1.20, 3.7.1.5
   3-Fumarylpyruvate + H2O -> Pyruvate + H+ + Fumarate  (cytosol)
   Genes: siv:SSIL_3715
Subsystem: Tyrosine metabolism

1. Retinol Dehydrogenase, EC 1.1.1.1, 1.1.1.105
   Retinol + NAD <-> Retinal + NADH + H+  (cytosol)
   Genes: btw:BF38_4662 or reh:H16_B1699
Subsystem: Retinol metabolism

1. Propanoyl-Coa:Nadp+ 2-Oxidoreductase, Nucleus, EC 1.3.1.-, 1.3.1.84
   NADP + Propionyl-CoA <-> Acrylyl-CoA + NADPH + H+  (cytosol)
   Genes: lmf:LMOf2365_0791
Subsystem: Carbon fixation pathways in prokaryotes

1. acetyl-CoA:demethylphosphinothricin N-acetyltransferase, EC 2.3.1.-, 2.3.1.183
   Demethylphosphinothricin + Acetyl-CoA <-> N-Adpt + CoA + H+  (cytosol)
   Genes: saly:E8E00_06170
Subsystem: Phosphonate and phosphinate metabolism

1. O3-Acetyl-L-serine acetate-lyase (adding hydrogen sulfide), EC 2.5.1.47
   O-Acetyl-L-serine + Selenide <-> Selenocysteine + Acetate  (cytosol)
   Genes: lmf:LMOf2365_0234
Subsystem: superpathway of seleno-compound metabolism

1. R06113, EC 3.2.1.122, 3.2.1.93
   H2O + Trehalose 6-phosphate <-> beta-D-Glucose + beta-D-Glucose 6-phosphate  (cytosol)
   Genes: lmc:Lm4b_01264 or lmc:Lm4b_00878 or lmc:Lm4b_02324
Subsystem: trehalose degradation I (low osmolarity)

1. Atp:3'-Dephospho-Coa 5-Triphosphoribosyltransferase, EC 2.4.2.52, 2.7.8.25
   ATP + Dephospho-CoA <-> 2'-(5''-triphosphoribosyl)-3'-dephospho-CoA + Adenine  (cytosol)
   Genes: auh:AWM75_07060
Subsystem: citrate lyase activation

1. 4-amino-5-aminomethyl-2-methylpyrimidine aminohydrolase, EC 3.5.99.2
   NH3 + Toxopyrimidine -> (4-amino-2-methylpyrimidin-5-yl)methanaminium + H2O + H+  (cytosol)
   Genes: lmf:LMOf2365_0333
Subsystem: base-degraded thiamine salvage

1. 5-fluoromuconolactone lactonohydrolase, EC 3.1.1.45
   5-Fluoromuconolactone + H2O <-> F- + 2 H+ + Maleylacetate  (cytosol)
   Genes: chiz:HQ393_15120 or llu:AKJ09_01258
2. 4-fluoromuconolactone lactonohydrolase, EC 3.1.1.45
   4-Fluoromuconolactone + H2O <-> 2 H+ + F- + Maleylacetate  (cytosol)
   Genes: chiz:HQ393_15120 or llu:AKJ09_01258
Subsystem: Fluorobenzoate degradation

1. D-Arabinose-5-Phosphate Aldose-Ketose-Isomerase, EC 5.3.1.13
   D-Ribulose5-phosphate <-> D-Arabinose5-phosphate  (cytosol)
   Genes: lmf:LMOf2365_0531
Subsystem: superpathway of (Kdo)2-lipid A biosynthesis

1. R07385, EC 3.1.4.4
   Plasmenylethanolamine + H2O <-> 2-Acyl-1-(1-alkenyl)-sn-glycero-3-phosphate + H+ + Aminoethanol  (cytosol)
   Genes: pprf:DPRO_1097
2. Plasmenylethanolamine ethanolamine phosphohydrolase, EC 3.1.4.3
   H2O + Plasmenylethanolamine <-> 1-Alkenyl-2-acylglycerol + H+ + Phosphoethanolamine  (cytosol)
   Genes: lmoj:LM220_22335
Subsystem: Ether lipid metabolism

1. S-Adenosyl-L-Methionine:Dtdp-3-Amino-3,4,6-Trideoxy-Alpha-D-Glucopyranose 3-N,N-Dimethyltransferase, EC 2.1.1.234
   dTDP-3-amino-3,4,6-trideoxy-alpha-D-glucose + 2 S-Adenosyl-L-methionine -> dTDP-alpha-D-desosamine + 2 S-Adenosyl-homocysteine + 2 H+  (cytosol)
   Genes: acti:UA75_17810
Subsystem: Polyketide sugar unit biosynthesis

1. Atech2, EC 4.2.1.119, 4.2.1.17, 4.2.1.55
   3-Hydroxybutanoyl-CoA <-> H2O + Crotonyl-CoA  (cytosol)
   Genes: dex:HWD60_13890
Subsystem: unsaturated, even numbered fatty acid beta-oxidation

1. Glutathione: 15-HPETE oxidoreductase, EC 1.11.1.9
   15(S)-HPETE + 2 GSH -> 15(S)-HETE + H2O + Oxidized glutathione  (cytosol)
   Genes: lmf:LMOf2365_1004
2. Glutathione: 5-HPETE oxidoreductase, EC 1.11.1.9
   5(S)-HPETE + 2 GSH -> 5-HETE + H2O + Oxidized glutathione  (cytosol)
   Genes: lmf:LMOf2365_1004
Subsystem: Arachidonic acid metabolism

1. 2',7-dihydroxy-4',5'-methylenedioxyisoflavone reductase, EC 1.3.1.45
   Vestitone + NADP <-> 2'-Hydroformononetin + NADPH + 2 H+  (cytosol)
   Genes: vni:VIBNI_A1944
Subsystem: Isoflavonoid biosynthesis

1. Farnesyl Diphosphate:Isopentenyl Diphosphate Farnesyl Cistransferase, EC 2.5.1.-
   Isopentenyldiphosphate + Farnesyldiphosphate -> trans,trans,cis-Geranylgeranyl diphosphate + PPi + H+  (cytosol)
Subsystem: rubber biosynthesis

1. RXN-9458.ce
   2 Fe2+ [extracellular] -> 2 Fe2+ [cytosol]
Subsystem: iron reduction and absorption

1. L-Aspartate-4-Semialdehyde Hydro-Lyase (Adding Pyruvate And Cyclizing), EC 4.2.1.52
   Pyruvate + L-Aspartate4-semialdehyde -> Dihydrodipicolinate + 2 H2O + H+  (cytosol)
Subsystem: L-lysine biosynthesis I

1. Udp-N-Acetyl-D-Mannosamine:N-Acetyl-Beta-D-Glucosaminyldiphosphoundecaprenol Beta-1,4-N-Acetylmannosaminyltransferase, EC 2.4.1.187
   Undecaprenyl diphospho N-acetyl-glucosamine + UDP-N-acetyl-D-mannosamine -> N-Acetyl-beta-D-mannosaminyl-1,4-N-acetyl-D- glucosaminyldiphosphoundecaprenol + UDP  (cytosol)
Subsystem: poly(ribitol phosphate) wall teichoic acid biosynthesis I (B. subtilis)

1. F or mate-hydrogen lyase
   Formate + H+ -> CO2 + H2  (cytosol)
Subsystem: mixed acid fermentation

1. Citrullinase, EC 3.5.1.20
   H2O + 2 H+ + Citrulline -> CO2 + NH3 + Ornithine  (cytosol)
Subsystem: L-proline biosynthesis II (from arginine)

1. L-aspartate transport via diffusion (extracellular to periplasm)
   L-Aspartate [extracellular] -> L-Aspartate [cytosol]
Subsystem: C4 photosynthetic carbon assimilation cycle, NAD-ME type